One subsystem of Lactobacillus pantheris DSM 15945 = JCM 12539 = NBRC 106106 (Tjmoutinho/Lactobacillus), a genome-scale metabolic model of Lacticaseibacillus pantheris DSM 15945 = JCM 12539 = NBRC 106106: 4 reactions and 4 genes.
The model file names no subsystems; reactions are grouped by the subsystem or pathway that their identifiers have in BiGG, VMH, KEGG or MetaCyc, so a group may be only a fragment of its pathway.

reaction | equation | compartment | EC | gene rule | PMID
L-cysteinylglycine dipeptidase | H2O + Cys-Gly <=> Glycine + L-Cysteine | cytosol | 3.4.11.1, 3.4.11.2, 3.4.11.23 | 1423783_._3_._peg_._2442 or 1423783_._3_._peg_._1873 | -
glutathione gamma-glutamylaminopeptidase | L-Glutamate + Cys-Gly => H2O + GSH | cytosol | 2.3.2.2, 3.4.19.13 | - | -
Glutathione:hydrogen-peroxide oxidoreductase | H2O2 + 2 GSH => 2 H2O + Oxidized glutathione | cytosol | 1.11.1.9 | 1423783_._3_._peg_._1640 or 1423783_._3_._peg_._1640 | -
Thiosulfate:thiol sulfurtransferase | 2 GSH + H2S2O3 <=> H+ + Sulfite + Oxidized glutathione + H2S | cytosol | 2.8.1.3 | 1423783_._3_._peg_._571 | -

Genes: 1423783_._3_._peg_._2442, 1423783_._3_._peg_._1873, 1423783_._3_._peg_._1640, 1423783_._3_._peg_._571

Subsystem: Glutathione metabolism